One subsystem of AGORA2 Streptococcus sanguinis SK160, a genome-scale metabolic model of Streptococcus sanguinis SK160, version 2.01: 6 reactions and 6 genes.

1. Alanyl Aminopeptidase (Cys-Gly), EC 3.4.11.1, 3.4.11.2, 3.4.11.23, 3.4.13.-, 3.4.13.18
   L-cysteinylglycine + H2O -> L-cysteine + Glycine  (cytosol)
   Genes: (HMPREF9384_RS01695 or WP_002912830.1) or HMPREF9384_RS08785

2. Gamma-Glutamylcysteine Synthetase, EC 6.3.2.2
   ATP + L-cysteine + L-glutamate -> ADP + gamma-L-Glutamyl-L-cysteine + H+ + phosphate  (cytosol)
   Genes: HMPREF9384_RS07605

3. Glutathione Synthetase, EC 6.3.2.3
   ATP + gamma-L-Glutamyl-L-cysteine + Glycine -> ADP + Reduced glutathione + H+ + phosphate  (cytosol)
   Genes: HMPREF9384_RS07605

4. Glutathione: 15-HPETE oxidoreductase
   15(S)-HPETE(1-) + 2 Reduced glutathione <-> Oxidized glutathione + H2O + (15S)-15-Hydroxy-5,8,11-cis-13-trans-eicosatetraenoate  (cytosol)
   Genes: WP_002912866.1

5. glutathione disulfide reductase, EC 1.8.1.7
   2 Reduced glutathione + NADP+ <-> Oxidized glutathione + H+ + NADPH  (cytosol)
   Genes: HMPREF9384_RS01490

6. Glutathione Peroxidase, EC 1.11.1.9
   2 Reduced glutathione + Hydrogen peroxide -> Oxidized glutathione + 2 H2O  (cytosol)
   Genes: WP_002912866.1 or WP_002912866.1

Subsystem: Glutathione metabolism